One subsystem of filtered-Reactions.tbl (DriesClose/Validation-PaRMMoSaHN), a genome-scale metabolic model of an organism or community that the file does not name: 8 reactions and 2 genes.

1. acetyl-CoA:oxaloacetate C-acetyltransferase (thioester-hydrolysing), EC 2.3.3.3, 2.3.3.16, 2.3.3.1, 4.1.3.7
   H2O + Acetyl-CoA + Oxaloacetate => H+ + CoA + Citrate  (cytosol)
   Genes: BPNJPA_09110

2. citrate hydroxymutase, EC 4.2.1.3, 4.2.1.4
   Citrate <=> Isocitrate  (cytosol)
   Genes: BPNJPA_03405

3. isocitrate hydro-lyase (cis-aconitate-forming), EC 4.2.1.3, 4.2.1.4
   Isocitrate <=> H2O + cis-Aconitate  (cytosol)
   Genes: BPNJPA_03405

4. citrate hydro-lyase (cis-aconitate-forming), EC 4.2.1.3, 4.2.1.4
   Citrate <=> H2O + cis-Aconitate  (cytosol)
   Genes: BPNJPA_03405

5. isocitrate hydro-lyase (cis-aconitate-forming), EC 4.2.1.3, 4.2.1.4
   D-threo-Isocitric acid <=> H2O + cis-Aconitate  (cytosol)
   Genes: BPNJPA_03405

6. isocitrate hydro-lyase (cis-aconitate-forming), EC 4.2.1.3, 4.2.1.4
   D-erythro-Isocitric acid <=> H2O + cis-Aconitate  (cytosol)
   Genes: BPNJPA_03405

7. citrate hydroxymutase, EC 4.2.1.3, 4.2.1.4
   Citrate <=> D-threo-Isocitric acid  (cytosol)
   Genes: BPNJPA_03405

8. citrate hydroxymutase, EC 4.2.1.3, 4.2.1.4
   Citrate <=> D-erythro-Isocitric acid  (cytosol)
   Genes: BPNJPA_03405

Subsystem: partial TCA cycle (obligate autotrophs)